Genome-scale model of Yarrowia lipolytica W29 (yhong075-sketch/iyali26_gem): Transport, extracellular
Organism: Yarrowia lipolytica
160 reactions and 157 genes.

- (R)-mevalonate [extracellular] ⇌ (R)-mevalonate [cytoplasm]. (R)-mevalonate transport, no gene assigned.
- (R,R)-2,3-butanediol [cytoplasm] ⇌ (R,R)-2,3-butanediol [extracellular]. (R,R)-butanediol transport, no gene assigned.
- 5-formyltetrahydrofolic acid [extracellular] ⇌ 5-formyltetrahydrofolic acid [cytoplasm]. 5-formyltetrahydrofolic acid transport, no gene assigned.
- acetate [cytoplasm] ⇌ acetate [extracellular]. acetate transport, encoded by YALI1_E05180g [YALI1E05180g] or YALI1_C32119g [YALI1C32119g] or COBRAProtein695 [YALI1E15804g] or YALI1_E32315g [YALI1E32315g] or YALI1_F17569g [YALI1F17569g] or YALI1_F21728g [YALI1F21728g].
- allantoate [extracellular] → allantoate [cytoplasm]. allantoate uniport, encoded by YALI1_C18872g [YALI1C18872g] or YALI1_C24165g [YALI1C24165g] or YALI1_D07486g [YALI1D07486g] or YALI1_D17299g [YALI1D17299g] or YALI1_F21908g [YALI1F21908g].
- allantoin [extracellular] → allantoin [cytoplasm]. allantoin uniport, encoded by COBRAProtein712 [YALI1D07232g].
- ammonium [extracellular] ⇌ ammonium [cytoplasm]. ammonia transport, encoded by YALI1_E32180g [YALI1E32180g] or YALI1_F17337g [YALI1F17337g] or COBRAProtein716 [YALI1C32609g] or YALI1_A20201g [YALI1A20201g] or YALI1_F22568g [YALI1F22568g] or YALI1_A02653g [YALI1A02653g] or YALI1_B18292g [YALI1B18292g].
- episterol [extracellular] ⇌ episterol [cytoplasm]. episterol transport, encoded by YALI1_E17699g [YALI1E17699g] or YALI1_F23922g [YALI1F23922g] or YALI1_D34149g [YALI1D34149g] or YALI1_B03910g [YALI1B03910g] or YALI1_C28310g [YALI1C28310g] or YALI1_B17155g [YALI1B17155g].
- ergosterol [extracellular] ⇌ ergosterol [cytoplasm]. ergosterol transport, encoded by YALI1_E17699g [YALI1E17699g] or YALI1_F23922g [YALI1F23922g] or YALI1_D34149g [YALI1D34149g] or YALI1_B03910g [YALI1B03910g] or YALI1_C28310g [YALI1C28310g] or YALI1_B17155g [YALI1B17155g].
- ethanolamine [extracellular] ⇌ ethanolamine [cytoplasm]. ethanolamine transport, no gene assigned.
- fecosterol [extracellular] ⇌ fecosterol [cytoplasm]. fecosterol transport, encoded by YALI1_B03910g [YALI1B03910g] or YALI1_F23922g [YALI1F23922g] or YALI1_B17155g [YALI1B17155g] or YALI1_C28310g [YALI1C28310g] or YALI1_E17699g [YALI1E17699g].
- folate [extracellular] ⇌ folate [cytoplasm]. folic acid transport, no gene assigned.
- glutathione [extracellular] → glutathione [cytoplasm]. glutathione transport (EC 7.4.2.10), encoded by YALI1_C31122g [YALI1C31122g].
- 1-(sn-glycero-3-phospho)-1D-myo-inositol [extracellular] ⇌ 1-(sn-glycero-3-phospho)-1D-myo-inositol [cytoplasm]. glycero-3-phospho-1-inositol transport, encoded by YALI1_D10768g [YALI1D10768g].
- sn-glycero-3-phosphocholine [extracellular] ⇌ sn-glycero-3-phosphocholine [cytoplasm]. glycero-3-phosphocholine transport, encoded by YALI1_D10768g [YALI1D10768g].
- isoamyl acetate [cytoplasm] → isoamyl acetate [extracellular]. isoamyl acetate transport, no gene assigned.
- (R)-carnitine [extracellular] ⇌ (R)-carnitine [cytoplasm]. L-carnitine transport, encoded by YALI1_C10232g [YALI1C10232g].
- lanosterol [extracellular] ⇌ lanosterol [cytoplasm]. lanosterol transport, encoded by YALI1_E17699g [YALI1E17699g] or YALI1_F23922g [YALI1F23922g] or YALI1_D34149g [YALI1D34149g] or YALI1_B03910g [YALI1B03910g] or YALI1_C28310g [YALI1C28310g] or YALI1_B17155g [YALI1B17155g].
- nicotinate [extracellular] ⇌ nicotinate [cytoplasm]. nicotinate transport, encoded by YALI1_F27989g [YALI1F27989g] or YALI1_E32241g [YALI1E32241g] or YALI1_F25984g [YALI1F25984g] or YALI1_C11773g [YALI1C11773g] or YALI1_D12723g [YALI1D12723g] or YALI1_F35868g [YALI1F35868g] or YALI1_E24113g [YALI1E24113g] or YALI1_D15030g [YALI1D15030g] or YALI1_C03848g [YALI1C03848g] or YALI1_E24318g [YALI1E24318g] or YALI1_F08885g [YALI1F08885g] or YALI1_F36094g [YALI1F36094g].
- spermidine [extracellular] ⇌ 2 H+_p+1 [cytoplasm] + H+_p+1 [extracellular] + spermidine [cytoplasm]. spermidine transport, encoded by YALI1_A07014g [YALI1A07014g] or YALI1_F05509g [YALI1F05509g] or YALI1_C22751g [YALI1C22751g] or YALI1_B05609g [YALI1B05609g] or COBRAProtein785 [YALI1E12893g] or YALI1_C00550g [YALI1C00550g] or YALI1_C10232g [YALI1C10232g] or YALI1_B12781g [YALI1B12781g] or YALI1_D11810g [YALI1D11810g] or YALI1_F02074g [YALI1F02074g] or YALI1_E24567g [YALI1E24567g] or YALI1_B25360g [YALI1B25360g] or YALI1_B26205g [YALI1B26205g] or YALI1_D18890g [YALI1D18890g] or YALI1_B21538g [YALI1B21538g] or YALI1_B25553g [YALI1B25553g] or YALI1_F26427g [YALI1F26427g] or YALI1_C13768g [YALI1C13768g] or YALI1_B25906g [YALI1B25906g] or YALI1_C24567g [YALI1C24567g] or YALI1_C05972g [YALI1C05972g] or YALI1_F10342g [YALI1F10342g] or COBRAProtein847 [YALI1E13329g] or YALI1_B23017g [YALI1B23017g] or YALI1_D26438g [YALI1D26438g] or YALI1_D22274g [YALI1D22274g] or YALI1_F18835g [YALI1F18835g] or YALI1_F37272g [YALI1F37272g] or YALI1_A11654g [YALI1A11654g] or COBRAProtein849 [YALI1E32118g] or YALI1_C10293g [YALI1C10293g] or YALI1_D32619g [YALI1D32619g] or COBRAProtein827 [YALI1A00661g] or YALI1_C15048g [YALI1C15048g] or YALI1_F05574g [YALI1F05574g] or YALI1_B11448g [YALI1B11448g] or YALI1_D27808g [YALI1D27808g] or YALI1_C01129g [YALI1C01129g] or YALI1_B27564g [YALI1B27564g] or COBRAProtein831 [YALI1A17640g] or YALI1_D25359g [YALI1D25359g] or YALI1_C24488g [YALI1C24488g] or YALI1_E25364g [YALI1E25364g] or YALI1_A19862g [YALI1A19862g] or YALI1_A15624g [YALI1A15624g] or YALI1_F18429g [YALI1F18429g] or YALI1_F32910g [YALI1F32910g] or YALI1_F11396g [YALI1F11396g] or YALI1_F04185g [YALI1F04185g] or YALI1_C06006g [YALI1C06006g].
- H+_p+1 [extracellular] + 8-amino-7-oxononanoate [extracellular] ⇌ H+_p+1 [cytoplasm] + 8-amino-7-oxononanoate [cytoplasm]. 8-Amino-7-oxononanoate transport, encoded by YALI1_F01755g [YALI1F01755g] or COBRAProtein685 [YALI1A20528g] or COBRAProtein690 [YALI1E08575g] or YALI1_D21631g [YALI1D21631g] or COBRAProtein683 [YALI1A03512g] or YALI1_D00515g [YALI1D00515g] or YALI1_E21552g [YALI1E21552g] or COBRAProtein684 [YALI1A07103g].
- H+_p+1 [extracellular] + (R)-lactate [extracellular] ⇌ (R)-lactate [cytoplasm] + H+_p+1 [cytoplasm]. D-lactate transport, encoded by YALI1_B25506g [YALI1B25506g] or COBRAProtein759 [YALI1E39128g] or YALI1_C21946g [YALI1C21946g] or YALI1_C29538g [YALI1C29538g] or YALI1_D25400g [YALI1D25400g] or YALI1_D32568g [YALI1D32568g].
- H+_p+1 [extracellular] + L-glycine [extracellular] ⇌ H+_p+1 [cytoplasm] + L-glycine [cytoplasm]. glycine transport, encoded by YALI1_B21538g [YALI1B21538g] or YALI1_B25553g [YALI1B25553g] or YALI1_B25906g [YALI1B25906g] or YALI1_C13768g [YALI1C13768g] or YALI1_C24567g [YALI1C24567g] or COBRAProtein785 [YALI1E12893g] or YALI1_F26427g [YALI1F26427g] or YALI1_C00550g [YALI1C00550g] or YALI1_D18890g [YALI1D18890g] or YALI1_B12781g [YALI1B12781g].
- H+_p+1 [extracellular] + guanine [extracellular] ⇌ H+_p+1 [cytoplasm] + guanine [cytoplasm]. guanine transport, encoded by YALI1_D09453g [YALI1D09453g] or YALI1_F38220g [YALI1F38220g].
- H+_p+1 [extracellular] + L-alanine [extracellular] ⇌ H+_p+1 [cytoplasm] + L-alanine [cytoplasm]. L-alanine transport, encoded by YALI1_B21538g [YALI1B21538g] or YALI1_B25553g [YALI1B25553g] or YALI1_B25906g [YALI1B25906g] or YALI1_C13768g [YALI1C13768g] or YALI1_C24567g [YALI1C24567g] or COBRAProtein785 [YALI1E12893g] or YALI1_F26427g [YALI1F26427g] or YALI1_B12781g [YALI1B12781g] or YALI1_D18890g [YALI1D18890g] or YALI1_C00550g [YALI1C00550g].
- H+_p+1 [extracellular] + L-arginine [extracellular] ⇌ H+_p+1 [cytoplasm] + L-arginine [cytoplasm]. L-arganine transport, encoded by YALI1_B21538g [YALI1B21538g] or YALI1_B25553g [YALI1B25553g] or YALI1_B25906g [YALI1B25906g] or YALI1_C13768g [YALI1C13768g] or YALI1_C24567g [YALI1C24567g] or COBRAProtein785 [YALI1E12893g] or YALI1_F26427g [YALI1F26427g] or YALI1_B25360g [YALI1B25360g] or YALI1_C00550g [YALI1C00550g].
- H+_p+1 [extracellular] + L-asparagine [extracellular] ⇌ H+_p+1 [cytoplasm] + L-asparagine [cytoplasm]. L-asparagine transport, encoded by YALI1_B21538g [YALI1B21538g] or YALI1_B25553g [YALI1B25553g] or YALI1_B25906g [YALI1B25906g] or YALI1_C13768g [YALI1C13768g] or YALI1_C24567g [YALI1C24567g] or COBRAProtein785 [YALI1E12893g] or YALI1_F26427g [YALI1F26427g] or YALI1_C00550g [YALI1C00550g] or YALI1_D18890g [YALI1D18890g] or YALI1_E24567g [YALI1E24567g].
- H+_p+1 [extracellular] + L-aspartate [extracellular] ⇌ H+_p+1 [cytoplasm] + L-aspartate [cytoplasm]. L-aspartate transport, encoded by YALI1_B21538g [YALI1B21538g] or YALI1_B25553g [YALI1B25553g] or YALI1_B25906g [YALI1B25906g] or YALI1_C13768g [YALI1C13768g] or YALI1_C24567g [YALI1C24567g] or COBRAProtein785 [YALI1E12893g] or YALI1_F26427g [YALI1F26427g].
- H+_p+1 [extracellular] + L-cysteine [extracellular] ⇌ H+_p+1 [cytoplasm] + L-cysteine [cytoplasm]. L-cystine transport, encoded by YALI1_B21538g [YALI1B21538g] or YALI1_B25553g [YALI1B25553g] or YALI1_B25906g [YALI1B25906g] or YALI1_C13768g [YALI1C13768g] or YALI1_C24567g [YALI1C24567g] or COBRAProtein785 [YALI1E12893g] or YALI1_F26427g [YALI1F26427g] or YALI1_E24567g [YALI1E24567g] or YALI1_C00550g [YALI1C00550g] or YALI1_D18890g [YALI1D18890g].
- H+_p+1 [extracellular] + L-glutamate [extracellular] ⇌ H+_p+1 [cytoplasm] + L-glutamate [cytoplasm]. L-glutamate transport, encoded by YALI1_C29920g [YALI1C29920g] or YALI1_B21538g [YALI1B21538g] or YALI1_B25553g [YALI1B25553g] or YALI1_B25906g [YALI1B25906g] or YALI1_C13768g [YALI1C13768g] or YALI1_C24567g [YALI1C24567g] or COBRAProtein785 [YALI1E12893g] or YALI1_F26427g [YALI1F26427g] or YALI1_C00550g [YALI1C00550g] or YALI1_D18890g [YALI1D18890g].
- H+_p+1 [extracellular] + L-glutamine [extracellular] ⇌ H+_p+1 [cytoplasm] + L-glutamine [cytoplasm]. L-glutamine transport, encoded by YALI1_B21538g [YALI1B21538g] or YALI1_B25553g [YALI1B25553g] or YALI1_B25906g [YALI1B25906g] or YALI1_C13768g [YALI1C13768g] or YALI1_C24567g [YALI1C24567g] or COBRAProtein785 [YALI1E12893g] or YALI1_F26427g [YALI1F26427g].
- H+_p+1 [extracellular] + L-histidine [extracellular] ⇌ H+_p+1 [cytoplasm] + L-histidine [cytoplasm]. L-histidine transport, encoded by YALI1_B21538g [YALI1B21538g] or YALI1_B25553g [YALI1B25553g] or YALI1_B25906g [YALI1B25906g] or YALI1_C13768g [YALI1C13768g] or YALI1_C24567g [YALI1C24567g] or COBRAProtein785 [YALI1E12893g] or YALI1_F26427g [YALI1F26427g].
- H+_p+1 [extracellular] + L-isoleucine [extracellular] ⇌ H+_p+1 [cytoplasm] + L-isoleucine [cytoplasm]. L-isoleucine transport, encoded by YALI1_B21538g [YALI1B21538g] or YALI1_B25906g [YALI1B25906g] or YALI1_B25553g [YALI1B25553g] or YALI1_C13768g [YALI1C13768g] or YALI1_C24567g [YALI1C24567g] or COBRAProtein785 [YALI1E12893g] or YALI1_F26427g [YALI1F26427g].
- H+_p+1 [extracellular] + L-leucine [extracellular] ⇌ H+_p+1 [cytoplasm] + L-leucine [cytoplasm]. L-leucine transport, encoded by YALI1_B21538g [YALI1B21538g] or YALI1_B25553g [YALI1B25553g] or YALI1_B25906g [YALI1B25906g] or YALI1_C13768g [YALI1C13768g] or YALI1_C24567g [YALI1C24567g] or COBRAProtein785 [YALI1E12893g] or YALI1_F26427g [YALI1F26427g].
- H+_p+1 [extracellular] + L-lysine [extracellular] ⇌ H+_p+1 [cytoplasm] + L-lysine [cytoplasm]. L-lysine transport, encoded by YALI1_B12781g [YALI1B12781g] or YALI1_B25360g [YALI1B25360g] or YALI1_B21538g [YALI1B21538g] or YALI1_B25553g [YALI1B25553g] or YALI1_B25906g [YALI1B25906g] or YALI1_C13768g [YALI1C13768g] or YALI1_C24567g [YALI1C24567g] or COBRAProtein785 [YALI1E12893g] or YALI1_F26427g [YALI1F26427g].
- H+_p+1 [extracellular] + L-methionine [extracellular] ⇌ H+_p+1 [cytoplasm] + L-methionine [cytoplasm]. L-methionine transport, encoded by YALI1_F33189g [YALI1F33189g] or YALI1_C00550g [YALI1C00550g] or COBRAProtein785 [YALI1E12893g] or YALI1_D19951g [YALI1D19951g] or YALI1_F10253g [YALI1F10253g] or YALI1_B21538g [YALI1B21538g] or YALI1_C10232g [YALI1C10232g] or YALI1_B12781g [YALI1B12781g] or YALI1_D11810g [YALI1D11810g] or YALI1_F02074g [YALI1F02074g] or YALI1_C24567g [YALI1C24567g] or YALI1_F26427g [YALI1F26427g] or YALI1_E24567g [YALI1E24567g] or YALI1_C13768g [YALI1C13768g] or YALI1_B25360g [YALI1B25360g] or YALI1_B26205g [YALI1B26205g] or YALI1_B25553g [YALI1B25553g] or YALI1_B25906g [YALI1B25906g] or YALI1_D18890g [YALI1D18890g].
- H+_p+1 [extracellular] + L-phenylalanine [extracellular] ⇌ H+_p+1 [cytoplasm] + L-phenylalanine [cytoplasm]. L-phenylalanine transport, encoded by YALI1_B21538g [YALI1B21538g] or YALI1_B25906g [YALI1B25906g] or YALI1_B25553g [YALI1B25553g] or YALI1_C13768g [YALI1C13768g] or YALI1_C24567g [YALI1C24567g] or COBRAProtein785 [YALI1E12893g] or YALI1_F26427g [YALI1F26427g].
- H+_p+1 [extracellular] + L-proline [extracellular] ⇌ H+_p+1 [cytoplasm] + L-proline [cytoplasm]. L-proline transport, encoded by YALI1_B21538g [YALI1B21538g] or YALI1_B25553g [YALI1B25553g] or YALI1_B25906g [YALI1B25906g] or YALI1_C13768g [YALI1C13768g] or YALI1_C24567g [YALI1C24567g] or COBRAProtein785 [YALI1E12893g] or YALI1_F26427g [YALI1F26427g] or YALI1_B12781g [YALI1B12781g] or YALI1_D18890g [YALI1D18890g].
- H+_p+1 [extracellular] + L-serine [extracellular] ⇌ H+_p+1 [cytoplasm] + L-serine [cytoplasm]. L-serine transport, encoded by YALI1_B21538g [YALI1B21538g] or YALI1_B25553g [YALI1B25553g] or YALI1_B25906g [YALI1B25906g] or YALI1_C13768g [YALI1C13768g] or YALI1_C24567g [YALI1C24567g] or COBRAProtein785 [YALI1E12893g] or YALI1_F26427g [YALI1F26427g] or YALI1_E24567g [YALI1E24567g] or YALI1_C00550g [YALI1C00550g] or YALI1_D18890g [YALI1D18890g].
- H+_p+1 [extracellular] + L-threonine [extracellular] ⇌ H+_p+1 [cytoplasm] + L-threonine [cytoplasm]. L-threonine transport, encoded by YALI1_B21538g [YALI1B21538g] or YALI1_B25906g [YALI1B25906g] or YALI1_B25553g [YALI1B25553g] or YALI1_C13768g [YALI1C13768g] or YALI1_C24567g [YALI1C24567g] or COBRAProtein785 [YALI1E12893g] or YALI1_F26427g [YALI1F26427g].
- H+_p+1 [extracellular] + L-tryptophan [extracellular] ⇌ H+_p+1 [cytoplasm] + L-tryptophan [cytoplasm]. L-tryptophan transport, encoded by YALI1_B21538g [YALI1B21538g] or YALI1_B25553g [YALI1B25553g] or YALI1_B25906g [YALI1B25906g] or YALI1_C13768g [YALI1C13768g] or YALI1_C24567g [YALI1C24567g] or COBRAProtein785 [YALI1E12893g] or YALI1_F26427g [YALI1F26427g].
- H+_p+1 [extracellular] + L-tyrosine [extracellular] ⇌ H+_p+1 [cytoplasm] + L-tyrosine [cytoplasm]. L-tyrosine transport, encoded by YALI1_B21538g [YALI1B21538g] or YALI1_B25553g [YALI1B25553g] or YALI1_B25906g [YALI1B25906g] or YALI1_C13768g [YALI1C13768g] or YALI1_C24567g [YALI1C24567g] or COBRAProtein785 [YALI1E12893g] or YALI1_F26427g [YALI1F26427g].
- H+_p+1 [extracellular] + L-valine [extracellular] ⇌ H+_p+1 [cytoplasm] + L-valine [cytoplasm]. L-valine transport, encoded by YALI1_B21538g [YALI1B21538g] or YALI1_B25906g [YALI1B25906g] or YALI1_B25553g [YALI1B25553g] or YALI1_C13768g [YALI1C13768g] or YALI1_C24567g [YALI1C24567g] or COBRAProtein785 [YALI1E12893g] or YALI1_F26427g [YALI1F26427g].
- H+_p+1 [extracellular] + ornithine [extracellular] ⇌ H+_p+1 [cytoplasm] + ornithine [cytoplasm]. orntithine transport, encoded by YALI1_B21538g [YALI1B21538g] or YALI1_B25553g [YALI1B25553g] or YALI1_B25906g [YALI1B25906g] or YALI1_C13768g [YALI1C13768g] or YALI1_C24567g [YALI1C24567g] or COBRAProtein785 [YALI1E12893g] or YALI1_F26427g [YALI1F26427g] or YALI1_B25360g [YALI1B25360g] or YALI1_C00550g [YALI1C00550g].
- H+_p+1 [extracellular] + (R)-pantothenate [extracellular] ⇌ H+_p+1 [cytoplasm] + (R)-pantothenate [cytoplasm]. pantothenate transport, encoded by YALI1_F10122g [YALI1F10122g].
- phosphate [extracellular] + H+_p+1 [extracellular] ⇌ H+_p+1 [cytoplasm] + phosphate [cytoplasm]. phosphate transport, encoded by COBRAProtein822 [YALI1E28300g] or YALI1_E36540g [YALI1E36540g] or YALI1_D10768g [YALI1D10768g] or COBRAProtein820 [YALI1A15132g] or COBRAProtein821 [YALI1A22275g].
- H+_p+1 [extracellular] + potassium_K.H [extracellular] ⇌ H+_p+1 [cytoplasm] + potassium_K.H [cytoplasm]. potassium transport, encoded by YALI1_B23153g [YALI1B23153g].
- H+_p+1 [cytoplasm] + putrescine [extracellular] ⇌ H+_p+1 [extracellular] + putrescine [cytoplasm]. putrescine transport, encoded by YALI1_A07014g [YALI1A07014g] or YALI1_F05509g [YALI1F05509g] or YALI1_C05972g [YALI1C05972g] or YALI1_F10342g [YALI1F10342g] or COBRAProtein847 [YALI1E13329g] or YALI1_B23017g [YALI1B23017g] or YALI1_D26438g [YALI1D26438g] or YALI1_D22274g [YALI1D22274g] or YALI1_F18835g [YALI1F18835g] or YALI1_F37272g [YALI1F37272g] or YALI1_A11654g [YALI1A11654g] or COBRAProtein849 [YALI1E32118g] or YALI1_C10293g [YALI1C10293g] or YALI1_D32619g [YALI1D32619g] or COBRAProtein827 [YALI1A00661g] or YALI1_C15048g [YALI1C15048g] or YALI1_F05574g [YALI1F05574g] or YALI1_B11448g [YALI1B11448g] or YALI1_D27808g [YALI1D27808g] or YALI1_C01129g [YALI1C01129g] or YALI1_B27564g [YALI1B27564g] or COBRAProtein831 [YALI1A17640g] or YALI1_D25359g [YALI1D25359g] or YALI1_C24488g [YALI1C24488g] or YALI1_E25364g [YALI1E25364g] or YALI1_A19862g [YALI1A19862g] or YALI1_A15624g [YALI1A15624g] or YALI1_F18429g [YALI1F18429g] or YALI1_F32910g [YALI1F32910g] or YALI1_F11396g [YALI1F11396g] or YALI1_F04185g [YALI1F04185g] or YALI1_C06006g [YALI1C06006g].
- H+_p+1 [extracellular] + gamma-aminobutyrate [extracellular] → H+_p+1 [cytoplasm] + gamma-aminobutyrate [cytoplasm]. 4-aminobutyrate transport, encoded by YALI1_B12781g [YALI1B12781g] or YALI1_D18890g [YALI1D18890g] or COBRAProtein683 [YALI1A03512g] or COBRAProtein684 [YALI1A07103g] or COBRAProtein685 [YALI1A20528g] or YALI1_D00515g [YALI1D00515g] or YALI1_D21631g [YALI1D21631g] or COBRAProtein690 [YALI1E08575g] or YALI1_F01755g [YALI1F01755g].
- H+_p+1 [extracellular] + pyruvate [extracellular] ⇌ pyruvate [cytoplasm] + H+_p+1 [cytoplasm]. pyruvate transport, encoded by YALI1_C21946g [YALI1C21946g] or YALI1_C29538g [YALI1C29538g] or YALI1_D25400g [YALI1D25400g] or YALI1_D32568g [YALI1D32568g] or YALI1_B25506g [YALI1B25506g] or COBRAProtein759 [YALI1E39128g].
- H+_p+1 [extracellular] + sodium_Na.H [cytoplasm] ⇌ H+_p+1 [cytoplasm] + sodium_Na.H [extracellular]. sodium proton antiporter, encoded by YALI1_C00999g [YALI1C00999g] or YALI1_E02678g [YALI1E02678g].
- H+_p+1 [cytoplasm] + spermine [extracellular] ⇌ H+_p+1 [extracellular] + spermine [cytoplasm]. spermine transport, encoded by YALI1_A07014g [YALI1A07014g] or YALI1_F05509g [YALI1F05509g] or YALI1_C05972g [YALI1C05972g] or YALI1_F10342g [YALI1F10342g] or COBRAProtein847 [YALI1E13329g] or YALI1_B23017g [YALI1B23017g] or YALI1_D26438g [YALI1D26438g] or YALI1_D22274g [YALI1D22274g] or YALI1_F18835g [YALI1F18835g] or YALI1_F37272g [YALI1F37272g] or YALI1_A11654g [YALI1A11654g] or COBRAProtein849 [YALI1E32118g] or YALI1_C10293g [YALI1C10293g] or YALI1_D32619g [YALI1D32619g] or COBRAProtein827 [YALI1A00661g] or YALI1_C15048g [YALI1C15048g] or YALI1_F05574g [YALI1F05574g] or YALI1_B11448g [YALI1B11448g] or YALI1_D27808g [YALI1D27808g] or YALI1_C01129g [YALI1C01129g] or YALI1_B27564g [YALI1B27564g] or COBRAProtein831 [YALI1A17640g] or YALI1_D25359g [YALI1D25359g] or YALI1_C24488g [YALI1C24488g] or YALI1_E25364g [YALI1E25364g] or YALI1_A19862g [YALI1A19862g] or YALI1_A15624g [YALI1A15624g] or YALI1_F18429g [YALI1F18429g] or YALI1_F32910g [YALI1F32910g] or YALI1_F11396g [YALI1F11396g] or YALI1_F04185g [YALI1F04185g] or YALI1_C06006g [YALI1C06006g].
- H+_p+1 [extracellular] + 5-aminolevulinate [extracellular] → H+_p+1 [cytoplasm] + 5-aminolevulinate [cytoplasm]. 5-aminolevulinate transport, encoded by COBRAProtein683 [YALI1A03512g] or COBRAProtein684 [YALI1A07103g] or COBRAProtein685 [YALI1A20528g] or YALI1_D00515g [YALI1D00515g] or YALI1_D21631g [YALI1D21631g] or COBRAProtein690 [YALI1E08575g] or YALI1_F01755g [YALI1F01755g].
- 2 H+_p+1 [extracellular] + urea [extracellular] ⇌ 2 H+_p+1 [cytoplasm] + urea [cytoplasm]. urea transport (EC 3.5.1.5), encoded by YALI1_B05609g [YALI1B05609g] or YALI1_C22751g [YALI1C22751g].
- H+_p+1 [extracellular] ⇌ H+_p+1 [cytoplasm]. H+ diffusion, no gene assigned.
- 2-oxobutanoate [extracellular] + H+_p+1 [cytoplasm] ⇌ 2-oxobutanoate [cytoplasm]. 2-oxobutanoate transport via proton symport, no gene assigned.
- H+_p+1 [extracellular] + Gly-Asp [extracellular] ⇌ H+_p+1 [cytoplasm] + Gly-Asp [cytoplasm]. Gly-Asp transport via proton antiport, no gene assigned.
- H+_p+1 [extracellular] + Gly_Glu [extracellular] ⇌ H+_p+1 [cytoplasm] + Gly_Glu [cytoplasm]. Gly-glu transport via proton antiport, no gene assigned.
- H+_p+1 [extracellular] + Gly-Pro [extracellular] ⇌ H+_p+1 [cytoplasm] + Gly-Pro [cytoplasm]. Gly-Pro transport via proton antiport, no gene assigned.
- H+_p+1 [extracellular] + adenine [extracellular] → H+_p+1 [cytoplasm] + adenine [cytoplasm]. adenine transport, encoded by YALI1_D09453g [YALI1D09453g] or YALI1_F38220g [YALI1F38220g].
- H+_p+1 [extracellular] + biotin [extracellular] → H+_p+1 [cytoplasm] + biotin [cytoplasm]. biotin uptake, encoded by YALI1_F18152g [YALI1F18152g] or COBRAProtein721 [YALI1A18514g] or COBRAProtein725 [YALI1E41850g] or YALI1_C00826g [YALI1C00826g] or YALI1_C24611g [YALI1C24611g] or YALI1_C24647g [YALI1C24647g].
- H+_p+1 [extracellular] + choline [extracellular] → H+_p+1 [cytoplasm] + choline [cytoplasm]. choline transport, encoded by COBRAProtein721 [YALI1A18514g].
- H+_p+1 [extracellular] + cytidine [extracellular] → H+_p+1 [cytoplasm] + cytidine [cytoplasm]. cytidine transport, encoded by YALI1_C32156g [YALI1C32156g].
- H+_p+1 [extracellular] + cytosine [extracellular] → H+_p+1 [cytoplasm] + cytosine [cytoplasm]. cytosine transport, encoded by YALI1_D09453g [YALI1D09453g] or YALI1_F38220g [YALI1F38220g].
- H+_p+1 [extracellular] + D-fructose [extracellular] → H+_p+1 [cytoplasm] + D-fructose [cytoplasm]. D-fructose transport, encoded by YALI1_F25587g [YALI1F25587g].
- H+_p+1 [extracellular] + D-mannose [extracellular] → H+_p+1 [cytoplasm] + D-mannose [cytoplasm]. D-mannose transport, encoded by YALI1_F25587g [YALI1F25587g].
- H+_p+1 [extracellular] + glycerol [extracellular] → H+_p+1 [cytoplasm] + glycerol [cytoplasm]. glycerol transport, encoded by YALI1_E35652g [YALI1E35652g] or YALI1_A08672g [YALI1A08672g] or YALI1_D01234g [YALI1D01234g] or YALI1_C06222g [YALI1C06222g] or YALI1_F32841g [YALI1F32841g] or YALI1_B22321g [YALI1B22321g] or YALI1_C23601g [YALI1C23601g].
- glycerol [cytoplasm] → glycerol [extracellular]. glycerol transport via channel, encoded by YALI1_F00616g [YALI1F00616g].
- H+_p+1 [extracellular] + myo-inositol [extracellular] → H+_p+1 [cytoplasm] + myo-inositol [cytoplasm]. inositol transport, encoded by YALI1_F31381g [YALI1F31381g].
- H+_p+1 [extracellular] + (S)-lactate [extracellular] → (S)-lactate [cytoplasm] + H+_p+1 [cytoplasm]. L-lactate transport, encoded by YALI1_C21946g [YALI1C21946g] or YALI1_C29538g [YALI1C29538g] or YALI1_D25400g [YALI1D25400g] or YALI1_D32568g [YALI1D32568g] or YALI1_B25506g [YALI1B25506g] or COBRAProtein759 [YALI1E39128g].
- H+_p+1 [extracellular] + S-adenosyl-L-methionine [extracellular] → H+_p+1 [cytoplasm] + S-adenosyl-L-methionine [cytoplasm]. S-adenosyl-L-methionine transport, encoded by YALI1_B21538g [YALI1B21538g] or YALI1_B25553g [YALI1B25553g] or YALI1_B25906g [YALI1B25906g] or YALI1_C13768g [YALI1C13768g] or YALI1_C24567g [YALI1C24567g] or COBRAProtein785 [YALI1E12893g] or YALI1_F26427g [YALI1F26427g].
- H+_p+1 [extracellular] + S-methyl-L-methionine [extracellular] → H+_p+1 [cytoplasm] + S-methyl-L-methionine [cytoplasm]. S-methylmethionine permease, encoded by YALI1_B21538g [YALI1B21538g] or YALI1_B25906g [YALI1B25906g] or YALI1_C13768g [YALI1C13768g].
- H+_p+1 [extracellular] + thiamine [extracellular] → H+_p+1 [cytoplasm] + thiamine [cytoplasm]. thiamine transport, encoded by YALI1_D25037g [YALI1D25037g].
- H+_p+1 [extracellular] + uracil [extracellular] → H+_p+1 [cytoplasm] + uracil [cytoplasm]. uracil transport, encoded by COBRAProtein712 [YALI1D07232g].
- H+_p+1 [extracellular] + uridine [extracellular] → H+_p+1 [cytoplasm] + uridine [cytoplasm]. uridine transport, encoded by COBRAProtein712 [YALI1D07232g].
- H+_p+1 [extracellular] + 5-aminopentanoate [extracellular] → H+_p+1 [cytoplasm] + 5-aminopentanoate [cytoplasm]. 5-aminopentanoate transport via  proton symport, encoded by YALI1_F02074g [YALI1F02074g].
- H+_p+1 [extracellular] + (R)-3-Hydroxybutanoate [extracellular] → H+_p+1 [cytoplasm] + (R)-3-Hydroxybutanoate [cytoplasm]. (R)-3-Hydroxybutanoate transport via H+ symport, encoded by YALI1_A00538g [YALI1A00538g].
- H+_p+1 [extracellular] + 5-Keto-D-Gluconic Acid [extracellular] → H+_p+1 [cytoplasm] + 5-Keto-D-Gluconic Acid [cytoplasm]. 5-Dehydro-D-gluconate transport via proton symport, no gene assigned.
- H+_p+1 [extracellular] + 3-oxalomalate [extracellular] → H+_p+1 [cytoplasm] + 3-oxalomalate [cytoplasm]. 3-Oxalomalate transport via proton symport, no gene assigned.
- sulphate [extracellular] → sulphate [cytoplasm]. sulfate uniport, encoded by YALI1_F30179g [YALI1F30179g] or YALI1_B23237g [YALI1B23237g].
- sulphite [cytoplasm] → sulphite [extracellular]. sulfite transport, encoded by COBRAProtein867 [YALI1E28779g].
- taurine [cytoplasm] ⇌ taurine [extracellular]. taurine transport, no gene assigned.
- H2O [extracellular] ⇌ H2O [cytoplasm]. water diffusion, encoded by YALI1_F01981g [YALI1F01981g].
- 2-isopropylmalate [cytoplasm] ⇌ 2-isopropylmalate [extracellular]. 2-isopropylmalate transport, no gene assigned.
- 4-aminobenzoate [cytoplasm] ⇌ 4-aminobenzoate [extracellular]. 4-aminobenzoate transport, no gene assigned.
- 7,8-diaminononanoate [extracellular] ⇌ 7,8-diaminononanoate [cytoplasm]. 7,8-diaminononanoate transport, no gene assigned.
- acetaldehyde [extracellular] ⇌ acetaldehyde [cytoplasm]. acetaldehyde transport, no gene assigned.
- citrate [extracellular] ⇌ citrate [cytoplasm]. citrate transport, no gene assigned.
- carbon dioxide [cytoplasm] ⇌ carbon dioxide [extracellular]. CO2 transport, no gene assigned.
- D-arabinose [extracellular] ⇌ D-arabinose [cytoplasm]. D-arabinose transport, no gene assigned.
- alpha-D-glucosamine 6-phosphate [extracellular] ⇌ alpha-D-glucosamine 6-phosphate [cytoplasm]. D-glucosamine 6-phosphate uniport, no gene assigned.
- D-glucitol [extracellular] ⇌ D-glucitol [cytoplasm]. D-sorbitol transport, no gene assigned.
- D-xylose [extracellular] ⇌ D-xylose [cytoplasm]. D-xylose transport, no gene assigned.
- 2'-deoxyadenosine [extracellular] → 2'-deoxyadenosine [cytoplasm]. deoxyadenosine transport, no gene assigned.
- deoxycytidine [extracellular] → deoxycytidine [cytoplasm]. deoxycytidine transport, no gene assigned.
- 2'-deoxyguanosine [extracellular] → 2'-deoxyguanosine [cytoplasm]. deoxyguanosine transport, no gene assigned.
- 2'-deoxyinosine [extracellular] → 2'-deoxyinosine [cytoplasm]. deoxyinosine transport, no gene assigned.
- 2'-deoxyuridine [extracellular] → 2'-deoxyuridine [cytoplasm]. deoxyuridine transport, no gene assigned.
- dTTP [extracellular] ⇌ dTTP [cytoplasm]. dTTP uniport, no gene assigned.
- ethanol [cytoplasm] ⇌ ethanol [extracellular]. ethanol transport, no gene assigned.
- myristate [extracellular] ⇌ myristate [cytoplasm]. myristate (n-C14:0) transport, no gene assigned.
- formate [extracellular] ⇌ formate [cytoplasm]. formate transport, no gene assigned.
- fumarate [extracellular] ⇌ fumarate [cytoplasm]. formate transport, no gene assigned.
- glycolaldehyde [extracellular] ⇌ glycolaldehyde [cytoplasm]. glycoaldehyde transport, no gene assigned.
- glyoxylate [cytoplasm] ⇌ glyoxylate [extracellular]. glyoxylate transport, no gene assigned.
- guanosine [extracellular] → guanosine [cytoplasm]. guanosine transport, no gene assigned.
- palmitate [extracellular] ⇌ palmitate [cytoplasm]. hexadecanoate (n-C16:0) transport, no gene assigned.
- palmitoleate [extracellular] ⇌ palmitoleate [cytoplasm]. hexadecenoate (n-C16:1) transport, no gene assigned.
- hypoxanthine [extracellular] ⇌ hypoxanthine [cytoplasm]. hypoxanthine transport, no gene assigned.
- isoamylol [cytoplasm] ⇌ isoamylol [extracellular]. isoamyl alcohol transport, no gene assigned.
- L-arabinitol [extracellular] ⇌ L-arabinitol [cytoplasm]. L-arabinitol transport, no gene assigned.
- L-arabinose [extracellular] ⇌ L-arabinose [cytoplasm]. L-arabinoase transport, no gene assigned.
- (S)-malate [extracellular] ⇌ (S)-malate [cytoplasm]. L-malate transport, no gene assigned.
- 2-oxoglutarate [cytoplasm] + (S)-malate [extracellular] ⇌ (S)-malate [cytoplasm] + 2-oxoglutarate [extracellular]. alpha-ketoglutarate/malate transporter, no gene assigned.
- 2-oxoglutarate [extracellular] ⇌ 2-oxoglutarate [cytoplasm]. 2-oxoglutarate transport, no gene assigned.
- L-glucitol [extracellular] ⇌ L-glucitol [cytoplasm]. L-sorbitol transport, no gene assigned.
- L-sorbose [extracellular] ⇌ L-sorbose [cytoplasm]. L-sorbose transport, no gene assigned.
- NMN [extracellular] → NMN [cytoplasm]. NMN transport, no gene assigned.
- oxygen [extracellular] ⇌ oxygen [cytoplasm]. O2 transport, no gene assigned.
- stearate [extracellular] ⇌ stearate [cytoplasm]. octadecanoate (n-C18:0) transport, no gene assigned.
- oxaloacetate [cytoplasm] ⇌ oxaloacetate [extracellular]. oxaloacetate transport (EC 5.3.2.2), no gene assigned.
- glutathione disulfide [extracellular] → glutathione disulfide [cytoplasm]. oxidized glutathione uniport, no gene assigned.
- adenosine 3',5'-bismonophosphate [extracellular] ⇌ adenosine 3',5'-bismonophosphate [cytoplasm]. PAP uniport, no gene assigned.
- riboflavin [extracellular] → riboflavin [cytoplasm]. riboflavin transport, no gene assigned.
- D-ribose [extracellular] → D-ribose [cytoplasm]. ribose transporter, no gene assigned.
- succinate [extracellular] ⇌ succinate [cytoplasm]. succinate transport, no gene assigned.
- thymidine [extracellular] → thymidine [cytoplasm]. thymidine transport, no gene assigned.
- 9H-xanthine [extracellular] ⇌ 9H-xanthine [cytoplasm]. xanthine transport, no gene assigned.
- xanthosine [extracellular] → xanthosine [cytoplasm]. xanthosine transport, no gene assigned.
- 14-demethyllanosterol [extracellular] ⇌ 14-demethyllanosterol [cytoplasm]. 14-demethyllanosterol transport, no gene assigned.
- ergosta-5,7,22,24(28)-tetraen-3beta-ol [extracellular] ⇌ ergosta-5,7,22,24(28)-tetraen-3beta-ol [cytoplasm]. ergosta-5,7,22,24(28)-tetraen-3beta-ol transport, no gene assigned.
- octanoate [extracellular] ⇌ octanoate [cytoplasm]. octanoate (n-C8:0) transport, no gene assigned.
- laurate [extracellular] ⇌ laurate [cytoplasm]. laurate (n-C12:0) transport, no gene assigned.
- butyrate [extracellular] ⇌ butyrate [cytoplasm]. butyrate (n-C4:0) transport, encoded by YALI1_E20016g [YALI1E20016g].
- hexanoate [extracellular] ⇌ hexanoate [cytoplasm]. hexanoate (n-C6:0) transport, no gene assigned.
- oleate [extracellular] ⇌ oleate [cytoplasm]. octadecenoate (n-C18:1) transport, no gene assigned.
- decane [extracellular] ⇌ decane [cytoplasm]. decane transport e--c, encoded by YALI1_B03910g [YALI1B03910g] or YALI1_C28310g [YALI1C28310g].
- hexadecane [extracellular] ⇌ hexadecane [cytoplasm]. hexadecane transport e--c, encoded by YALI1_B03910g [YALI1B03910g] or YALI1_C28310g [YALI1C28310g].
- isocitrate [extracellular] ⇌ isocitrate [cytoplasm]. isocitrate transport, no gene assigned.
- linoleate [extracellular] ⇌ linoleate [cytoplasm]. octadecenoate (n-C18:1) transport, no gene assigned.
- dodecane [extracellular] ⇌ dodecane [cytoplasm]. dodecane transport e--c, encoded by YALI1_B03910g [YALI1B03910g] or YALI1_C28310g [YALI1C28310g].
- erythritol [cytoplasm] ⇌ erythritol [extracellular]. erythritol transport extracellular, no gene assigned.
- D-mannitol [cytoplasm] ⇌ D-mannitol [extracellular]. mannitol transport extracellular, no gene assigned.
- D-arabinitol [cytoplasm] ⇌ D-arabinitol [extracellular]. D-Arabitol transport, no gene assigned.
- H2O + Palatinose → D-glucose + D-fructose in the extracellular. Palatinose hydrolase, no gene assigned.
- D-glucose [extracellular] → D-glucose [cytoplasm]. glucose transport, encoded by YALI1_D01234g [YALI1D01234g] or YALI1_D23885g [YALI1D23885g] or YALI1_D00094g [YALI1D00094g] or YALI1_B02283g [YALI1B02283g] or YALI1_E27441g [YALI1E27441g] or COBRAProtein735 [YALI1B00357g] or YALI1_A02335g [YALI1A02335g] or YALI1_A08672g [YALI1A08672g] or YALI1_F31381g [YALI1F31381g] or YALI1_C23601g [YALI1C23601g] or YALI1_C08523g [YALI1C08523g] or YALI1_D00376g [YALI1D00376g] or YALI1_F09965g [YALI1F09965g] or YALI1_F25587g [YALI1F25587g] or YALI1_E24245g [YALI1E24245g] or YALI1_A14024g [YALI1A14024g] or YALI1_F32841g [YALI1F32841g] or YALI1_C06222g [YALI1C06222g] or YALI1_F24031g [YALI1F24031g] or YALI1_B08461g [YALI1B08461g] or YALI1_B27645g [YALI1B27645g] or YALI1_C12220g [YALI1C12220g] or YALI1_B22321g [YALI1B22321g].
- phosphoenolpyruvate [cytoplasm] + Salicin [extracellular] → pyruvate [cytoplasm] + Salicin-6-phosphate [cytoplasm]. Salicin transport via  proton symport, no gene assigned.
- D-glucosamine [cytoplasm] ⇌ D-Glucosamine [extracellular]. D-glucosamine transport via diffusion, no gene assigned.
- malonate [extracellular] ⇌ malonate [cytoplasm]. malonate transport, no gene assigned.
- Dihydroxy-Acetone [cytoplasm] ⇌ Dihydroxy-Acetone [extracellular]. Dihydroxy-Acetone transport, no gene assigned.
- N-Acetyl-D-Glucosamine [cytoplasm] ⇌ N-Acetyl-D-Glucosamine [extracellular]. N-Acetyl-D-Glucosamine transport, no gene assigned.
- D-gluconate [extracellular] ⇌ D-gluconate [cytoplasm]. D-gluconate transport via diffusion, no gene assigned.
- Propanoate [extracellular] ⇌ Propanoate [cytoplasm]. Propanoate transport, no gene assigned.
- Ala-Gly [extracellular] ⇌ Ala-Gly [cytoplasm]. Ala-Gly transport via proton antiport, no gene assigned.
- fatty acid [cytoplasm] ⇌ fatty acid [extracellular]. fatty acid transport, no gene assigned.
- Magnesium [extracellular] ⇌ Magnesium [cytoplasm]. Magnesium transport, encoded by COBRAProtein998 [YALI1B15440g].
- Indole 3 acetonitrile [extracellular] → Indole 3 acetonitrile [cytoplasm]. Indole_3_acetonitrile transport, no gene assigned.
- alpha_Aminopropiononitrile [extracellular] → alpha_Aminopropiononitrile [cytoplasm]. alpha_Aminopropiononitrile transport, no gene assigned.
- gamma Amino gamma cyanobutanoate [extracellular] → gamma Amino gamma cyanobutanoate [cytoplasm]. gamma_Amino_gamma_cyanobutanoate transport, no gene assigned.
- pyridoxal [cytoplasm] ⇌ pyridoxal [extracellular]. pyridoxal transport, no gene assigned.